Butanoate metabolism in Porphyromonas endodontalis (metagenomic species pangenome msp_1456c)
Subsystem of Gut microbiome atlas model msp_1456c, a genome-scale metabolic model of Porphyromonas endodontalis (metagenomic species pangenome msp_1456c). It holds 6 reactions.
The model file names no subsystems; reactions are grouped by the subsystem or pathway that their identifiers have in BiGG, VMH, KEGG or MetaCyc, so a group may be only a fragment of its pathway.

- NAD + CoA + Butanal => NADH + H+ + Butyryl-CoA in the cytosol. butyraldehyde:NAD+ oxidoreductase (CoA-acetylating) (EC 1.2.1.10, 1.2.1.57), no gene assigned.
- Acetate + Butyryl-CoA => Acetyl-CoA + Butyrate in the cytosol. Butanoyl-CoA:acetate CoA-transferase (EC 2.8.3.8), no gene assigned.
- Acetyl-CoA + 4-Hydroxybutanoate <=> Acetate + 4-Hydroxybutyryl-CoA in the cytosol. acetyl-CoA: 4-hydroxybutanoate CoA transferase (EC 2.8.3.-), no gene assigned.
- 4-Hydroxybutyryl-CoA <=> H2O + 3-Butenoyl-CoA in the cytosol. 4-hydroxybutyryl-CoA dehydratase (EC 4.2.1.120), no gene assigned.
- 3-Butenoyl-CoA <=> Crotonyl-CoA in the cytosol. Vinylacetyl-CoA delta3-delta2-isomerase (EC 5.3.3.3), no gene assigned.
- NADH + H+ + 4-Oxobutanoate => NAD + 4-Hydroxybutanoate in the cytosol. 4-Hydroxybutanoate:NAD+ oxidoreductase (EC 1.1.1.61), no gene assigned.